Lipopolysaccharide Biosynthesis / Recycling in Aphanizomenon flos aquae NIES 81
Subsystem of EMBL GEMs Aphanizomenon flos aquae NIES 81, a genome-scale metabolic model of Aphanizomenon flos aquae NIES 81. It holds 11 reactions and 7 genes.
The model file names no subsystems; reactions are grouped by the subsystem or pathway that their identifiers have in BiGG, VMH, KEGG or MetaCyc, so a group may be only a fragment of its pathway.

1. 3-deoxy -D-manno-octulosonic -acid 8-phosphate synthase, EC 2.5.1.55
   D-Arabinose 5-phosphate + H2O + Phosphoenolpyruvate -> 3-Deoxy-D-manno-octulosonate 8-phosphate + Phosphate  (cytosol)

2. 3-deoxy-manno-octulosonate-8-phosphatase, EC 3.1.3.45
   H2O + 3-Deoxy-D-manno-octulosonate 8-phosphate -> 3-Deoxy-D-manno-2-octulosonate + Phosphate  (cytosol)

3. 3-deoxy-manno-octulosonate cytidylyltransferase, EC 2.7.7.38
   CTP + 3-Deoxy-D-manno-2-octulosonate -> CMP-3-deoxy-D-manno-octulosonate + Diphosphate  (cytosol)
   Genes: WP_027402554.1

4. 3-deoxy-D-manno-octulosonic acid transferase, EC 2.4.99.12
   CMP-3-deoxy-D-manno-octulosonate + 2,3,2'3'-Tetrakis(beta-hydroxymyristoyl)-D-glucosaminyl-1,6-beta-D-glucosamine 1,4'-bisphosphate -> CMP + H+ + KDO-lipid IV(A)  (cytosol)

5. 3-deoxy-D-manno-octulosonic acid transferase, EC 2.4.99.13
   CMP-3-deoxy-D-manno-octulosonate + KDO-lipid IV(A) -> CMP + H+ + KDO(2)-lipid IV(A)  (cytosol)

6. UDP-N-acetylglucosamine acyltransferase, EC 2.3.1.129
   (R)-3-Hydroxytetradecanoyl-[acyl-carrier protein] + UDP-N-acetyl-D-glucosamine <-> Acyl carrier protein + UDP-3-O-(3-hydroxytetradecanoyl)-N-acetylglucosamine  (cytosol)
   Genes: WP_027404827.1 or (WP_027402746.1 and WP_027403382.1)

7. UDP-3-O-acetylglucosamine deacetylase, EC 3.5.1.108
   H2O + UDP-3-O-(3-hydroxytetradecanoyl)-N-acetylglucosamine -> Acetate + UDP-3-O-(3-hydroxytetradecanoyl)-D-glucosamine  (cytosol)
   Genes: WP_027404829.1

8. UDP-3-O-(3-hydroxymyristoyl)glucosamine acyltransferase, EC 2.3.1.191
   (R)-3-Hydroxytetradecanoyl-[acyl-carrier protein] + UDP-3-O-(3-hydroxytetradecanoyl)-D-glucosamine -> Acyl carrier protein + H+ + UDP-2,3-bis(3-hydroxytetradecanoyl)glucosamine  (cytosol)
   Genes: WP_027402721.1

9. Lipid A disaccaride synthase, EC 2.4.1.182
   2,3-Bis(3-hydroxytetradecanoyl)-beta-D-glucosaminyl 1-phosphate + UDP-2,3-bis(3-hydroxytetradecanoyl)glucosamine -> H+ + Lipid A Disaccharide + UDP  (cytosol)
   Genes: WP_027404826.1

10. Tetraacyldisaccharide 4'kinase, EC 2.7.1.130
   ATP + Lipid A Disaccharide -> ADP + H+ + 2,3,2'3'-Tetrakis(beta-hydroxymyristoyl)-D-glucosaminyl-1,6-beta-D-glucosamine 1,4'-bisphosphate  (cytosol)

11. UDP-sugar hydrolase, EC 3.6.1.54
   H2O + UDP-2,3-bis(3-hydroxytetradecanoyl)glucosamine -> 2 H+ + 2,3-Bis(3-hydroxytetradecanoyl)-beta-D-glucosaminyl 1-phosphate + UMP  (cytosol)